One subsystem of 1261062.4 (emmamglass/Gardnerella_Pangenome), a genome-scale metabolic model of Gardnerella pickettii JCP8017A: 11 reactions and 12 genes.
The model file names no subsystems; reactions are grouped by the subsystem or pathway that their identifiers have in BiGG, VMH, KEGG or MetaCyc, so a group may be only a fragment of its pathway.
Identifiers like gvh:HMPREF9231_1241 are KEGG genes, often of other species, which seem to stand in for this genome's matching genes.

- L-Homoserine + NAD <=> L-Aspartate4-semialdehyde + NADH + H+ in the cytosol. Homoserine Dehydrogenase (EC 1.1.1.3), encoded by gvh:HMPREF9231_1241.
- NADP + L-Homoserine <=> NADPH + H+ + L-Aspartate4-semialdehyde in the cytosol. Homoserine Dehydrogenase (EC 1.1.1.3), encoded by gvh:HMPREF9231_1241.
- NADPH + H+ + 4-Phospho-L-aspartate <=> NADP + Phosphate + L-Aspartate4-semialdehyde in the cytosol. Aspartate-Semialdehyde Dehydrogenase (EC 1.2.1.11), encoded by kci:CKCE_0405 or gvg:HMPREF0421_20040.
- Ectoine + H2O <=> (2S)-2-acetamido-4-aminobutanoate in the cytosol. R09800 (EC 3.5.4.44), encoded by rsq:Rsph17025_3177.
- ATP + L-Homoserine => O-Phospho-L-homoserine + ADP + H+ in the cytosol. ATP:L-homoserine O-phosphotransferase (EC 2.7.1.39), encoded by gvg:HMPREF0421_20316 or gvh:HMPREF9231_1047.
- H2O + O-Phospho-L-homoserine => Phosphate + L-Threonine in the cytosol. O-Phospho-L-homoserine phospho-lyase (adding water) (EC 4.2.3.1, 4.2.99.2), encoded by gvh:HMPREF9231_0704.
- ATP + L-Aspartate <=> 4-Phospho-L-aspartate + ADP in the cytosol. Aspartate Kinase (EC 2.7.2.4), encoded by gvg:HMPREF0421_20042 or blo:BL0493.
- Creatine + H2O => Urea + Sarcosine in the cytosol. Creatine amidinohydrolase (EC 3.5.3.3), encoded by bph:Bphy_6284.
- phosphoserine + H2O => Phosphate + L-Serine in the cytosol. L-O-Phosphoserine phosphohydrolase (EC 3.1.3.3), encoded by gvg:HMPREF0421_20795.
- L-Serine => NH3 + Pyruvate in the cytosol. L-Serine Ammonia-Lyase (EC 4.2.1.13, 4.3.1.17, 4.3.1.19), encoded by gvg:HMPREF0421_20456.
- L-Serine + Homocysteine <=> (2R)-2-azaniumyl-4-{[(2R)-2-azaniumyl-2-carboxylatoethyl]sulfanyl}butanoate + H2O in the cytosol. L-Serine Hydro-Lyase (Adding Homocysteine; L-Cystathionine-Forming) (EC 4.2.1.22), no gene assigned.

Subsystem: Glycine, serine and threonine metabolism